Biosynthesis of cofactors - Gallaecimonas kandeliae (part 1 of 2)
KEGG pathway gkn01240
Organism: Gallaecimonas kandeliae (Prokaryotes > Bacteria > Enterobacteria > Gallaecimonas)
Projected from a reference pathway through KEGG orthologs, so not all of it need apply to this organism.
Class: Pathway map

Riboflavin biosynthesis, plants and bacteria, GTP => riboflavin/FMN/FAD (module M00125, complete in this genome):
1) GTP => 2,5-Diamino-6-(5-phospho-D-ribosylamino)pyrimidin-4(3H)-one. GTP + 4 H2O <=> Formate + 2,5-Diamino-6-(5-phospho-D-ribosylamino)pyrimidin-4(3H)-one + 2 Orthophosphate (R00425, EC 3.5.4.25). Catalysed by GTP cyclohydrolase II: ribA (PVT67_06195); 3,4-dihydroxy 2-butanone 4-phosphate synthase / GTP cyclohydrolase II: ribBA (PVT67_14770).
2) 2,5-Diamino-6-(5-phospho-D-ribosylamino)pyrimidin-4(3H)-one => 5-Amino-6-(5'-phosphoribosylamino)uracil. 2,5-Diamino-6-(5-phospho-D-ribosylamino)pyrimidin-4(3H)-one + H2O <=> 5-Amino-6-(5'-phosphoribosylamino)uracil + Ammonia (R03459, EC 3.5.4.26). Catalysed by diaminohydroxyphosphoribosylaminopyrimidine deaminase / 5-amino-6-(5-phosphoribosylamino)uracil reductase: ribD (PVT67_14780).
3) 5-Amino-6-(5'-phosphoribosylamino)uracil => 5-Amino-6-(5'-phospho-D-ribitylamino)uracil. 5-Amino-6-(5'-phospho-D-ribitylamino)uracil + NADP+ <=> 5-Amino-6-(5'-phosphoribosylamino)uracil + NADPH + H+ (R03458, EC 1.1.1.193). Catalysed by diaminohydroxyphosphoribosylaminopyrimidine deaminase / 5-amino-6-(5-phosphoribosylamino)uracil reductase: ribD.
4) 5-Amino-6-(5'-phospho-D-ribitylamino)uracil => 5-Amino-6-(1-D-ribitylamino)uracil. 5-Amino-6-(5'-phospho-D-ribitylamino)uracil + H2O <=> 5-Amino-6-(1-D-ribitylamino)uracil + Orthophosphate (R07280, EC 3.1.3.104). Catalysed by FMN hydrolase / 5-amino-6-(5-phospho-D-ribitylamino)uracil phosphatase: PVT67_18230.
5) New starting compound: D-Ribulose 5-phosphate => L-3,4-Dihydroxybutan-2-one 4-phosphate. D-Ribulose 5-phosphate <=> L-3,4-Dihydroxybutan-2-one 4-phosphate + Formate (R07281, EC 4.1.99.12). Catalysed by 3,4-dihydroxy 2-butanone 4-phosphate synthase: ribB (PVT67_14115); 3,4-dihydroxy 2-butanone 4-phosphate synthase / GTP cyclohydrolase II: ribBA.
6) 5-Amino-6-(1-D-ribitylamino)uracil + L-3,4-Dihydroxybutan-2-one 4-phosphate => 6,7-Dimethyl-8-(D-ribityl)lumazine. 5-Amino-6-(1-D-ribitylamino)uracil + L-3,4-Dihydroxybutan-2-one 4-phosphate <=> 6,7-Dimethyl-8-(D-ribityl)lumazine + 2 H2O + Orthophosphate (R04457, EC 2.5.1.78). Catalysed by 6,7-dimethyl-8-ribityllumazine synthase: ribE (PVT67_14765).
7) 6,7-Dimethyl-8-(D-ribityl)lumazine => Riboflavin. 2 6,7-Dimethyl-8-(D-ribityl)lumazine <=> Riboflavin + 5-Amino-6-(1-D-ribitylamino)uracil (R00066, EC 2.5.1.9). Catalysed by riboflavin synthase: PVT67_10135, PVT67_14775.
8) Riboflavin => FMN. ATP + Riboflavin <=> ADP + FMN (R00549, EC 2.7.1.26). Catalysed by riboflavin kinase / FMN adenylyltransferase: ribF (PVT67_15050).
9) FMN => FAD. ATP + FMN <=> Diphosphate + FAD (R00161, EC 2.7.7.2). Catalysed by riboflavin kinase / FMN adenylyltransferase: ribF.

Ubiquinone biosynthesis, prokaryotes, chorismate (+ polyprenyl-PP) => ubiquinol (module M00117, complete in this genome):
1) Chorismate <=> 4-Hydroxybenzoate. 4-Hydroxybenzoate + Pyruvate <=> Chorismate (R01302, EC 4.1.3.40). Catalysed by chorismate lyase: PVT67_00800.
2) 4-Hydroxybenzoate + all-trans-Polyprenyl diphosphate => 4-Hydroxy-3-polyprenylbenzoate. all-trans-Polyprenyl diphosphate + 4-Hydroxybenzoate <=> 4-Hydroxy-3-polyprenylbenzoate + Diphosphate (R05000, EC 2.5.1.39). Catalysed by 4-hydroxybenzoate polyprenyltransferase: ubiA (PVT67_00805).
3) 4-Hydroxy-3-polyprenylbenzoate => 2-Polyprenylphenol. 2-Polyprenylphenol + CO2 <=> 4-Hydroxy-3-polyprenylbenzoate (R04985, EC 4.1.1.98). Catalysed by 4-hydroxy-3-polyprenylbenzoate decarboxylase: ubiD (PVT67_18135); flavin prenyltransferase: PVT67_03330.
4) 2-Polyprenylphenol => 2-Polyprenyl-6-hydroxyphenol. 2-Polyprenylphenol + NADPH + H+ + Oxygen <=> 2-Polyprenyl-6-hydroxyphenol + NADP+ + H2O (R08768, EC 1.14.13.240). Catalysed by 2-polyprenylphenol 6-hydroxylase: PVT67_15840.
5) 2-Polyprenyl-6-hydroxyphenol => 2-Polyprenyl-6-methoxyphenol. 2-Polyprenyl-6-hydroxyphenol + S-Adenosyl-L-methionine <=> 2-Polyprenyl-6-methoxyphenol + S-Adenosyl-L-homocysteine (R08769, EC 2.1.1.222). Catalysed by 2-polyprenyl-6-hydroxyphenyl methylase / 3-demethylubiquinone-9 3-methyltransferase: ubiG (PVT67_09730).
6) 2-Polyprenyl-6-methoxyphenol => 2-Methoxy-6-all-trans-polyprenyl-1,4-benzoquinol. 2-Polyprenyl-6-methoxyphenol + Oxygen <=> 2-Methoxy-6-all-trans-polyprenyl-1,4-benzoquinol + H2O (R12658, EC 1.14.13.-). Catalysed by 2-octaprenyl-6-methoxyphenol hydroxylase: ubiH (PVT67_15845).
7) 2-Methoxy-6-all-trans-polyprenyl-1,4-benzoquinol => 5-Methoxy-2-methyl-3-(all-trans-polyprenyl)benzene-1,4-diol. S-Adenosyl-L-methionine + 2-Methoxy-6-all-trans-polyprenyl-1,4-benzoquinol <=> S-Adenosyl-L-homocysteine + 5-Methoxy-2-methyl-3-(all-trans-polyprenyl)benzene-1,4-diol (R09737, EC 2.1.1.201). Catalysed by demethylmenaquinone methyltransferase / 2-methoxy-6-polyprenyl-1,4-benzoquinol methylase: PVT67_06995, ubiE (PVT67_18020).
8) 5-Methoxy-2-methyl-3-(all-trans-polyprenyl)benzene-1,4-diol => 3-Demethylubiquinol. 5-Methoxy-2-methyl-3-(all-trans-polyprenyl)benzene-1,4-diol + Reduced acceptor + Oxygen <=> 3-Demethylubiquinol + Acceptor + H2O (R12067, EC 1.14.99.60). Catalysed by 3-demethoxyubiquinol 3-hydroxylase: PVT67_05160.
9) 3-Demethylubiquinol => Ubiquinol. S-Adenosyl-L-methionine + 3-Demethylubiquinol <=> S-Adenosyl-L-homocysteine + Ubiquinol (R12657, EC 2.1.1.64). Catalysed by 2-polyprenyl-6-hydroxyphenyl methylase / 3-demethylubiquinone-9 3-methyltransferase: ubiG.

Tetrahydrofolate biosynthesis, GTP => THF (module M00126, complete in this genome):
1) GTP => Formamidopyrimidine nucleoside triphosphate. GTP + H2O <=> Formamidopyrimidine nucleoside triphosphate (R00428, EC 3.5.4.16). Catalysed by GTP cyclohydrolase IA: folE (PVT67_09870).
2) Formamidopyrimidine nucleoside triphosphate => 2,5-Diaminopyrimidine nucleoside triphosphate. Formamidopyrimidine nucleoside triphosphate + H2O <=> 2,5-Diaminopyrimidine nucleoside triphosphate + Formate (R05046, EC 3.5.4.16). Catalysed by GTP cyclohydrolase IA: folE.
3) 2,5-Diaminopyrimidine nucleoside triphosphate <=> 2,5-Diamino-6-(5'-triphosphoryl-3',4'-trihydroxy-2'-oxopentyl)-amino-4-oxopyrimidine (R05048, EC 3.5.4.16). Catalysed by GTP cyclohydrolase IA: folE.
4) 2,5-Diamino-6-(5'-triphosphoryl-3',4'-trihydroxy-2'-oxopentyl)-amino-4-oxopyrimidine => 7,8-Dihydroneopterin 3'-triphosphate. 7,8-Dihydroneopterin 3'-triphosphate + H2O <=> 2,5-Diamino-6-(5'-triphosphoryl-3',4'-trihydroxy-2'-oxopentyl)-amino-4-oxopyrimidine (R04639, EC 3.5.4.16). Catalysed by GTP cyclohydrolase IA: folE.
5) 7,8-Dihydroneopterin 3'-triphosphate => Dihydroneopterin phosphate. Reaction R04638. No gene is listed for this step.
6) Dihydroneopterin phosphate => 7,8-Dihydroneopterin. Reaction R04621. No gene is listed for this step.
* Alternative to steps 5-6: 7,8-Dihydroneopterin 3'-triphosphate => 7,8-Dihydroneopterin. 7,8-Dihydroneopterin 3'-triphosphate + 3 H2O <=> 7,8-Dihydroneopterin + 3 Orthophosphate (R04620, EC 3.1.3.1). Catalysed by alkaline phosphatase: PVT67_13730.
7) 7,8-Dihydroneopterin => 6-(Hydroxymethyl)-7,8-dihydropterin. 7,8-Dihydroneopterin <=> Glycolaldehyde + 6-(Hydroxymethyl)-7,8-dihydropterin (R03504, EC 4.1.2.25). Catalysed by 7,8-dihydroneopterin aldolase/epimerase/oxygenase: folB (PVT67_13975).
8) 6-(Hydroxymethyl)-7,8-dihydropterin => 6-Hydroxymethyl-7,8-dihydropterin diphosphate. ATP + 6-(Hydroxymethyl)-7,8-dihydropterin <=> AMP + 6-Hydroxymethyl-7,8-dihydropterin diphosphate (R03503, EC 2.7.6.3). Catalysed by 2-amino-4-hydroxy-6-hydroxymethyldihydropteridine diphosphokinase: folK (PVT67_03385), folK (PVT67_13970).
9) From the product of step 7: 6-(Hydroxymethyl)-7,8-dihydropterin => Dihydropteroate. 6-(Hydroxymethyl)-7,8-dihydropterin + 4-Aminobenzoate <=> Dihydropteroate + H2O (R03066, EC 2.5.1.15). Catalysed by dihydropteroate synthase: folP (PVT67_04920).
10) From the product of step 8: 6-Hydroxymethyl-7,8-dihydropterin diphosphate => Dihydropteroate. 6-Hydroxymethyl-7,8-dihydropterin diphosphate + 4-Aminobenzoate <=> Diphosphate + Dihydropteroate (R03067, EC 2.5.1.15). Catalysed by dihydropteroate synthase: folP.
11) Dihydropteroate => Dihydrofolate. ATP + Dihydropteroate + L-Glutamate <=> ADP + Orthophosphate + Dihydrofolate (R02237, EC 6.3.2.12, 6.3.2.17). Catalysed by dihydrofolate synthase / folylpolyglutamate synthase: folC (PVT67_10680).
12) Dihydrofolate <=> Tetrahydrofolate. Tetrahydrofolate + NAD+ <=> Dihydrofolate + NADH + H+ (R00936, EC 1.5.1.3). Catalysed by dihydrofolate reductase: folA (PVT67_02455). Alternatively: Tetrahydrofolate + NADP+ <=> Dihydrofolate + NADPH + H+ (R00939, EC 1.5.1.3). Catalysed by dihydrofolate reductase: folA.

Pyridoxal phosphate biosynthesis, erythrose-4P => pyridoxal-P (module M00124, complete in this genome):
1) D-Erythrose 4-phosphate <=> 4-Phospho-D-erythronate. D-Erythrose 4-phosphate + NAD+ + H2O <=> 4-Phospho-D-erythronate + NADH + H+ (R01825, EC 1.2.1.72). Catalysed by D-erythrose 4-phosphate dehydrogenase: PVT67_15940.
2) 4-Phospho-D-erythronate <=> 2-Oxo-3-hydroxy-4-phosphobutanoate. 4-Phospho-D-erythronate + NAD+ <=> 2-Oxo-3-hydroxy-4-phosphobutanoate + NADH + H+ (R04210, EC 1.1.1.290). Catalysed by erythronate-4-phosphate dehydrogenase: PVT67_10705.
3) 2-Oxo-3-hydroxy-4-phosphobutanoate <=> O-Phospho-4-hydroxy-L-threonine. O-Phospho-4-hydroxy-L-threonine + 2-Oxoglutarate <=> 2-Oxo-3-hydroxy-4-phosphobutanoate + L-Glutamate (R05085, EC 2.6.1.52). Catalysed by phosphoserine aminotransferase: serC (PVT67_09720).
4) O-Phospho-4-hydroxy-L-threonine => 2-Amino-3-oxo-4-phosphonooxybutyrate. O-Phospho-4-hydroxy-L-threonine + NAD+ <=> 2-Amino-3-oxo-4-phosphonooxybutyrate + NADH + H+ (R05681, EC 1.1.1.262). Catalysed by 4-hydroxythreonine-4-phosphate dehydrogenase: pdxA (PVT67_02490).
5) 2-Amino-3-oxo-4-phosphonooxybutyrate => 3-Amino-2-oxopropyl phosphate. 2-Amino-3-oxo-4-phosphonooxybutyrate <=> 3-Amino-2-oxopropyl phosphate + CO2 (R07406, EC 1.1.1.262). Catalysed by 4-hydroxythreonine-4-phosphate dehydrogenase: pdxA.
6) 3-Amino-2-oxopropyl phosphate => Pyridoxine phosphate. 3-Amino-2-oxopropyl phosphate + 1-Deoxy-D-xylulose 5-phosphate <=> Pyridoxine phosphate + Orthophosphate + 2 H2O (R05838, EC 2.6.99.2). Catalysed by pyridoxine 5-phosphate synthase: pdxJ (PVT67_04010).
7) Pyridoxine phosphate => Pyridoxal phosphate. Pyridoxine phosphate + Oxygen <=> Hydrogen peroxide + Pyridoxal phosphate (R00278, EC 1.4.3.5). Catalysed by pyridoxamine 5'-phosphate oxidase: pdxH (PVT67_06420).

Pyrimidine ribonucleotide biosynthesis, UMP => UDP/UTP,CDP/CTP (module M00052, complete in this genome):
1) UMP <=> UDP. ATP + UMP <=> ADP + UDP (R00158, EC 2.7.4.22). Catalysed by uridylate kinase: pyrH (PVT67_12710).
2) UDP <=> UTP. ATP + UDP <=> ADP + UTP (R00156, EC 2.7.4.6). Catalysed by nucleoside-diphosphate kinase: ndk (PVT67_13440).
3) UTP => CTP. ATP + UTP + Ammonia <=> ADP + Orthophosphate + CTP (R00571, EC 6.3.4.2). Catalysed by CTP synthase: PVT67_04095. Alternatively: ATP + UTP + L-Glutamine + H2O <=> ADP + Orthophosphate + CTP + L-Glutamate (R00573, EC 6.3.4.2). Catalysed by CTP synthase: PVT67_04095.
4) CTP <=> CDP. ATP + CDP <=> ADP + CTP (R00570, EC 2.7.4.6). Catalysed by nucleoside-diphosphate kinase: ndk.

NAD biosynthesis, aspartate => quinolinate => NAD (module M00115, complete in this genome):
1) L-Aspartate => Iminoaspartate. L-Aspartate + Oxygen <=> Iminoaspartate + Hydrogen peroxide (R00481, EC 1.4.3.16). Catalysed by L-aspartate oxidase: nadB (PVT67_03955).
2) Iminoaspartate => Quinolinate. Quinolinate + 2 H2O + Orthophosphate <=> Iminoaspartate + Glycerone phosphate (R04292, EC 2.5.1.72). Catalysed by quinolinate synthase: nadA (PVT67_12375).
3) Quinolinate => Nicotinate D-ribonucleotide. Nicotinate D-ribonucleotide + Diphosphate + CO2 <=> Quinolinate + 5-Phospho-alpha-D-ribose 1-diphosphate (R03348, EC 2.4.2.19). Catalysed by nicotinate-nucleotide pyrophosphorylase (carboxylating): nadC (PVT67_02285).
4) Nicotinate D-ribonucleotide => Deamino-NAD+. ATP + Nicotinate D-ribonucleotide <=> Diphosphate + Deamino-NAD+ (R03005, EC 2.7.7.18). Catalysed by nicotinate-nucleotide adenylyltransferase: nadD (PVT67_05105).
5) Deamino-NAD+ => NAD+. ATP + Deamino-NAD+ + Ammonia <=> AMP + Diphosphate + NAD+ (R00189, EC 6.3.1.5). Catalysed by NAD+ synthase: nadE (PVT67_08490).

Pantothenate biosynthesis, valine/L-aspartate => pantothenate (module M00119, complete in this genome):
1) L-Valine <=> 3-Methyl-2-oxobutanoic acid. L-Valine + 2-Oxoglutarate <=> 3-Methyl-2-oxobutanoic acid + L-Glutamate (R01214, EC 2.6.1.42). Catalysed by branched-chain amino acid aminotransferase: PVT67_04345, PVT67_08355.
2) 3-Methyl-2-oxobutanoic acid => 2-Dehydropantoate. 5,10-Methylenetetrahydrofolate + 3-Methyl-2-oxobutanoic acid + H2O <=> Tetrahydrofolate + 2-Dehydropantoate (R01226, EC 2.1.2.11). Catalysed by 3-methyl-2-oxobutanoate hydroxymethyltransferase: panB (PVT67_03380).
3) 2-Dehydropantoate => (R)-Pantoate. (R)-Pantoate + NADP+ <=> 2-Dehydropantoate + NADPH + H+ (R02472, EC 1.1.1.169). Catalysed by 2-dehydropantoate 2-reductase: PVT67_08235, PVT67_14690.
4) New starting compound: L-Aspartate => beta-Alanine. L-Aspartate <=> beta-Alanine + CO2 (R00489, EC 4.1.1.11). Catalysed by aspartate 1-decarboxylase: panD (PVT67_03370).
5) (R)-Pantoate + beta-Alanine => Pantothenate. ATP + (R)-Pantoate + beta-Alanine <=> AMP + Diphosphate + Pantothenate (R02473, EC 6.3.2.1). Catalysed by pantoate--beta-alanine ligase: panC (PVT67_03375).

Coenzyme A biosynthesis, pantothenate => CoA (module M00120, complete in this genome):
1) Pantothenate => D-4'-Phosphopantothenate. ATP + Pantothenate <=> ADP + D-4'-Phosphopantothenate (R03018, EC 2.7.1.33). Catalysed by type III pantothenate kinase: PVT67_01500.
2) D-4'-Phosphopantothenate => (R)-4'-Phosphopantothenoyl-L-cysteine. CTP + D-4'-Phosphopantothenate + L-Cysteine <=> CMP + Diphosphate + (R)-4'-Phosphopantothenoyl-L-cysteine (R04231, EC 6.3.2.5). Catalysed by phosphopantothenoylcysteine decarboxylase / phosphopantothenate---cysteine ligase: coaBC (PVT67_00665).
3) (R)-4'-Phosphopantothenoyl-L-cysteine => Pantetheine 4'-phosphate. (R)-4'-Phosphopantothenoyl-L-cysteine <=> Pantetheine 4'-phosphate + CO2 (R03269, EC 4.1.1.36). Catalysed by phosphopantothenoylcysteine decarboxylase / phosphopantothenate---cysteine ligase: coaBC.
4) Pantetheine 4'-phosphate => Dephospho-CoA. ATP + Pantetheine 4'-phosphate <=> Diphosphate + Dephospho-CoA (R03035, EC 2.7.7.3). Catalysed by pantetheine-phosphate adenylyltransferase: coaD (PVT67_00710).
5) Dephospho-CoA => CoA. ATP + Dephospho-CoA <=> ADP + CoA (R00130, EC 2.7.1.24). Catalysed by dephospho-CoA kinase: coaE (PVT67_02310).

Biotin biosynthesis, pimeloyl-ACP/CoA => biotin (module M00123, complete in this genome):
1) Pimeloyl-[acyl-carrier protein] => 8-Amino-7-oxononanoate. Pimeloyl-[acyl-carrier protein] + L-Alanine <=> 8-Amino-7-oxononanoate + Acyl-carrier protein + CO2 (R10124, EC 2.3.1.47). Catalysed by 8-amino-7-oxononanoate synthase: PVT67_09325.
2) New starting compound: Pimeloyl-CoA => 8-Amino-7-oxononanoate. Pimeloyl-CoA + L-Alanine <=> 8-Amino-7-oxononanoate + CoA + CO2 (R03210, EC 2.3.1.47). Catalysed by 8-amino-7-oxononanoate synthase: PVT67_09325.
3) 8-Amino-7-oxononanoate => 7,8-Diaminononanoate. S-Adenosyl-L-methionine + 8-Amino-7-oxononanoate <=> S-Adenosyl-4-methylthio-2-oxobutanoate + 7,8-Diaminononanoate (R03231, EC 2.6.1.62). Catalysed by adenosylmethionine---8-amino-7-oxononanoate aminotransferase: bioA (PVT67_09335).
4) 7,8-Diaminononanoate => Dethiobiotin. ATP + 7,8-Diaminononanoate + CO2 <=> ADP + Orthophosphate + Dethiobiotin (R03182, EC 6.3.3.3). Catalysed by dethiobiotin synthetase: bioD (PVT67_09315).
5) Dethiobiotin => Biotin. Dethiobiotin + Sulfur donor + 2 S-Adenosyl-L-methionine + 2 e- + 2 H+ <=> Biotin + 2 L-Methionine + 2 5'-Deoxyadenosine (R01078, EC 2.8.1.6). Catalysed by biotin synthase: bioB (PVT67_09330).

Adenine ribonucleotide biosynthesis, IMP => ADP,ATP (module M00049, complete in this genome):
1) IMP => N6-(1,2-Dicarboxyethyl)-AMP. GTP + IMP + L-Aspartate <=> GDP + Orthophosphate + N6-(1,2-Dicarboxyethyl)-AMP (R01135, EC 6.3.4.4). Catalysed by adenylosuccinate synthase: PVT67_15185.
2) N6-(1,2-Dicarboxyethyl)-AMP => AMP. N6-(1,2-Dicarboxyethyl)-AMP <=> Fumarate + AMP (R01083, EC 4.3.2.2). Catalysed by adenylosuccinate lyase: purB (PVT67_08395).
3) AMP => ADP. ATP + AMP <=> 2 ADP (R00127, EC 2.7.4.3). Catalysed by adenylate kinase: adk (PVT67_12185).
4) ADP => ATP. ATP + NDP <=> ADP + Nucleoside triphosphate (R00331, EC 2.7.4.6). Catalysed by nucleoside-diphosphate kinase: ndk.

Lipoic acid biosynthesis, plants and bacteria, octanoyl-ACP => dihydrolipoyl-E2/H (module M00881, complete in this genome):
1) Octanoyl-[acp] => [Lipoyl-carrier protein E2]-N6-octanoyl-L-lysine. Octanoyl-[acp] + Lipoyl-carrier protein E2 <=> [Lipoyl-carrier protein E2]-N6-octanoyl-L-lysine + Acyl-carrier protein (R12427, EC 2.3.1.181). Catalysed by lipoyl(octanoyl) transferase: lipB (PVT67_05060).
2) [Lipoyl-carrier protein E2]-N6-octanoyl-L-lysine => Enzyme N6-(dihydrolipoyl)lysine. [Lipoyl-carrier protein E2]-N6-octanoyl-L-lysine + [Fe-S] cluster scaffold protein carrying a [4Fe-4S]2+ cluster + 2 S-Adenosyl-L-methionine + 2 Reduced [2Fe-2S] ferredoxin + 8 H+ <=> Enzyme N6-(dihydrolipoyl)lysine + [Fe-S] cluster scaffold protein + 2 Hydrogen sulfide + 4 Fe2+ + 2 L-Methionine + 2 5'-Deoxyadenosine + 2 Oxidized [2Fe-2S] ferredoxin (R12423, EC 2.8.1.8). Catalysed by lipoyl synthase: lipA (PVT67_05055).
3) From the substrate of step 1: Octanoyl-[acp] => [Glycine cleavage system H]-N6-octanoyl-L-lysine. Octanoyl-[acp] + Glycine cleavage system H <=> [Glycine cleavage system H]-N6-octanoyl-L-lysine + Acyl-carrier protein (R12428, EC 2.3.1.181). Catalysed by lipoyl(octanoyl) transferase: lipB.
4) [Glycine cleavage system H]-N6-octanoyl-L-lysine => Dihydrolipoylprotein. [Glycine cleavage system H]-N6-octanoyl-L-lysine + [Fe-S] cluster scaffold protein carrying a [4Fe-4S]2+ cluster + 2 S-Adenosyl-L-methionine + 2 Reduced [2Fe-2S] ferredoxin + 8 H+ <=> Dihydrolipoylprotein + [Fe-S] cluster scaffold protein + 2 Hydrogen sulfide + 4 Fe2+ + 2 L-Methionine + 2 5'-Deoxyadenosine + 2 Oxidized [2Fe-2S] ferredoxin (R12424, EC 2.8.1.8). Catalysed by lipoyl synthase: lipA.

Glutathione biosynthesis, glutamate => glutathione (module M00118, complete in this genome):
1) L-Glutamate => gamma-L-Glutamyl-L-cysteine. ATP + L-Glutamate + L-Cysteine <=> ADP + Orthophosphate + gamma-L-Glutamyl-L-cysteine (R00894, EC 6.3.2.2). Catalysed by glutamate---cysteine ligase: gshA (PVT67_04230).
2) gamma-L-Glutamyl-L-cysteine => Glutathione. ATP + gamma-L-Glutamyl-L-cysteine + Glycine <=> ADP + Orthophosphate + Glutathione (R00497, EC 6.3.2.3). Catalysed by glutathione synthase: gshB (PVT67_02745).

Heme biosynthesis, plants and bacteria, glutamate => heme (module M00121, partly present):
1) L-Glutamate => L-Glutamyl-tRNA(Glu). tRNA(Glu) + L-Glutamate + ATP <=> L-Glutamyl-tRNA(Glu) + Diphosphate + AMP (R05578, EC 6.1.1.17). Catalysed by glutamyl-tRNA synthetase: gltX (PVT67_11345).
2) L-Glutamyl-tRNA(Glu) => (S)-4-Amino-5-oxopentanoate. L-Glutamyl-tRNA(Glu) + NADPH + H+ <=> (S)-4-Amino-5-oxopentanoate + tRNA(Glu) + NADP+ (R04109, EC 1.2.1.70). Catalysed by glutamyl-tRNA reductase: hemA (PVT67_13110).
3) (S)-4-Amino-5-oxopentanoate => 5-Aminolevulinate. 5-Aminolevulinate <=> (S)-4-Amino-5-oxopentanoate (R02272, EC 5.4.3.8). Catalysed by glutamate-1-semialdehyde 2,1-aminomutase: hemL (PVT67_03445), PVT67_05675.
4) 5-Aminolevulinate => Porphobilinogen. 2 5-Aminolevulinate <=> Porphobilinogen + 2 H2O (R00036, EC 4.2.1.24). Catalysed by porphobilinogen synthase: hemB (PVT67_18060).
5) Porphobilinogen => Hydroxymethylbilane. 4 Porphobilinogen + H2O <=> Hydroxymethylbilane + 4 Ammonia (R00084, EC 2.5.1.61). Catalysed by hydroxymethylbilane synthase: hemC (PVT67_18170).
6) Hydroxymethylbilane => Uroporphyrinogen III. Reaction R03165. No gene is listed for this step.
